A KEGG organism pathway
Organism: Bartonella henselae BM1374163 (Prokaryotes > Bacteria > Alphaproteobacteria > Bartonella)
Genes are placed on KEGG's reference pathway by orthology. The organism may not use every step.
Only part of this genome's gene assignments is listed here.

Reaction sequence 1 (genes listed for only part of it):
(1) L-Methionine => S-Adenosyl-L-methionine. Orthophosphate + Diphosphate + S-Adenosyl-L-methionine <=> ATP + L-Methionine + H2O (R00177, EC 2.5.1.6). Catalysed by S-adenosylmethionine synthetase: metK (PRJBM_00231).
(2) S-Adenosyl-L-methionine => S-Adenosyl-L-homocysteine. Reaction R04858.
(3) S-Adenosyl-L-homocysteine => L-Homocysteine. S-Adenosyl-L-homocysteine + H2O <=> Adenosine + L-Homocysteine (R00192, EC 3.13.2.1). Catalysed by adenosylhomocysteinase: ahcY (PRJBM_00035).
(4) L-Serine + L-Homocysteine => L-Cystathionine. Reaction R01290.

Further reactions:
- 5'-Methylthioadenosine => S-Methyl-5-thio-D-ribose 1-phosphate. 5'-Methylthioadenosine + Orthophosphate <=> Adenine + S-Methyl-5-thio-D-ribose 1-phosphate (R01402, EC 2.4.2.28). Catalysed by purine-nucleoside/S-methyl-5'-thioadenosine phosphorylase / adenosine deaminase: yfiH (PRJBM_01141).
- L-Aspartate => 4-Phospho-L-aspartate. ATP + L-Aspartate <=> ADP + 4-Phospho-L-aspartate (R00480, EC 2.7.2.4). Catalysed by aspartate kinase: lysC (PRJBM_00409).
- 4-Phospho-L-aspartate => L-Aspartate 4-semialdehyde. L-Aspartate 4-semialdehyde + Orthophosphate + NADP+ <=> 4-Phospho-L-aspartate + NADPH + H+ (R02291, EC 1.2.1.11). Catalysed by aspartate-semialdehyde dehydrogenase: asd (PRJBM_01257).
- L-Aspartate 4-semialdehyde <=> L-Homoserine. L-Homoserine + NAD+ <=> L-Aspartate 4-semialdehyde + NADH + H+ (R01773, EC 1.1.1.3). Catalysed by homoserine dehydrogenase: hom (PRJBM_00972).
- L-Aspartate 4-semialdehyde <=> L-Homoserine. L-Homoserine + NADP+ <=> L-Aspartate 4-semialdehyde + NADPH + H+ (R01775, EC 1.1.1.3). Catalysed by homoserine dehydrogenase: hom.
- 2-Oxobutanoate <=> (S)-2-Aminobutanoate. (S)-2-Aminobutanoate + 2-Oxoglutarate <=> 2-Oxobutanoate + L-Glutamate (R10991, EC 2.6.1.42). Catalysed by branched-chain amino acid aminotransferase: ilvE (PRJBM_00970).
- (S)-2-Aminobutanoate => gamma-L-Glutamyl-L-2-aminobutyrate. ATP + L-Glutamate + (S)-2-Aminobutanoate <=> ADP + Orthophosphate + gamma-L-Glutamyl-L-2-aminobutyrate (R10993, EC 6.3.2.2). Catalysed by glutamate---cysteine ligase: gshA (PRJBM_00403).
- 3-Sulfino-L-alanine => 3-Sulfinylpyruvate. 3-Sulfino-L-alanine + 2-Oxoglutarate <=> 3-Sulfinylpyruvate + L-Glutamate (R02619, EC 2.6.1.1). Catalysed by aspartate aminotransferase: aatA (PRJBM_01124).
- L-Cysteine <=> Mercaptopyruvate. L-Cysteine + 2-Oxoglutarate <=> Mercaptopyruvate + Glutamate (R00896, EC 2.6.1.1). Catalysed by aspartate aminotransferase: aatA.
- L-Cysteate <=> 3-Sulfopyruvate. L-Cysteate + 2-Oxoglutarate <=> 3-Sulfopyruvate + L-Glutamate (R02433, EC 2.6.1.1). Catalysed by aspartate aminotransferase: aatA.
- L-Serine => Dehydroalanine. L-Serine <=> Dehydroalanine + H2O (R00590, EC 4.3.1.17). Catalysed by L-serine dehydratase: sdaA (PRJBM_00626).
- O-Phospho-L-serine <=> 3-Phosphonooxypyruvate. O-Phospho-L-serine + 2-Oxoglutarate <=> 3-Phosphonooxypyruvate + L-Glutamate (R04173, EC 2.6.1.52). Catalysed by phosphoserine aminotransferase: serC (PRJBM_00383).
- (2R)-3-Sulfolactate <=> 3-Sulfopyruvate. (2R)-3-Sulfolactate + NAD+ <=> 3-Sulfopyruvate + NADH + H+ (R07136, EC 1.1.1.37). Catalysed by malate dehydrogenase: mdh (PRJBM_01644).

The pathway described above: Cysteine and methionine metabolism - Bartonella henselae BM1374163
KEGG pathway bhn00270
Class: Metabolism > Amino acid metabolism

Cysteine and methionine are sulfur-containing amino acids. Cysteine is synthesized from serine through different pathways in different organism groups. In bacteria and plants, cysteine is converted from serine (via acetylserine) by transfer of hydrogen sulfide. In animals, methionine-derived homocysteine is used as sulfur source and its condensation product with serine (cystathionine) is converted to cysteine. Cysteine is metabolized to pyruvate in multiple routes. Methionine is an essential amino acid, which animals cannot synthesize. In bacteria and plants, methionine is synthesized from aspartate. S-Adenosylmethionine (SAM), synthesized from methionine and ATP, is a methyl group donor in many important transfer reactions including DNA methylation for regulation of gene expression. SAM may also be used to regenerate methionine in the methionine salvage pathway.
